Cardiolipin Biosynthesis CL(15:0/i-17:0/i-18:0/22:0) (SMP0223273, PW224966)

Organism: Homo sapiens
Category: Metabolite Pathway / Metabolic

Description
Cardiolipin (CL) is an important component of the inner mitochondrial membrane where it constitutes about 20% of the total lipid composition. It is essential for the optimal function of numerous enzymes that are involved in mitochondrial energy metabolism (Wikipedia). Cardiolipin biosynthesis occurs mainly in the mitochondria, but there also exists an alternative synthesis route for CDP-diacylglycerol that takes place in the endoplasmic reticulum. This second route may supplement this pathway. All membrane-localized enzymes are coloured dark green in the image. First, dihydroxyacetone phosphate (or glycerone phosphate) from glycolysis is used by the cytosolic enzyme glycerol-3-phosphate dehydrogenase [NAD(+)] to synthesize sn-glycerol 3-phosphate. Second, the mitochondrial outer membrane enzyme glycerol-3-phosphate acyltransferase esterifies an acyl-group to the sn-1 position of sn-glycerol 3-phosphate to form 1-acyl-sn-glycerol 3-phosphate (lysophosphatidic acid or LPA). Third, the enzyme 1-acyl-sn-glycerol-3-phosphate acyltransferase converts LPA into phosphatidic acid (PA or 1,2-diacyl-sn-glycerol 3-phosphate) by esterifying an acyl-group to the sn-2 position of the glycerol backbone. PA is then transferred to the inner mitochondrial membrane to continue cardiolipin synthesis. Fourth, magnesium-dependent phosphatidate cytidylyltransferase catalyzes the conversion of PA into CDP-diacylglycerol. Fifth, CDP-diacylglycerol--glycerol-3-phosphate 3-phosphatidyltransferase synthesizes phosphatidylglycerophosphate (PGP). Sixth, phosphatidylglycerophosphatase and protein-tyrosine phosphatase dephosphorylates PGP to form phosphatidylglycerol (PG). Last, cardiolipin synthase catalyzes the synthesis of cardiolipin by transferring a phosphatidyl group from a second CDP-diacylglycerol to PG. It requires a divalent metal cation cofactor.

Reactions among these elements
1. Dihydroxyacetone phosphate + NADH => Glycerol 3-phosphate + NAD; catalysed by Glycerol-3-phosphate dehydrogenase [NAD(+)], cytoplasmic (GPD1)
2. CDP-DG(15:0/15:0) + Glycerol 3-phosphate => PGP(15:0/15:0) + Cytidine monophosphate; catalysed by CDP-diacylglycerol--glycerol-3-phosphate 3-phosphatidyltransferase, mitochondrial

Proteins
Glycerol-3-phosphate dehydrogenase [NAD(+)], cytoplasmic (GPD1, P21695); 1-Acyl-sn-glycerol-3-phosphate acyltransferase epsilon (AGPAT5, Q9NUQ2); Phosphatidate cytidylyltransferase 2 (CDS2, O95674); CDP-diacylglycerol--glycerol-3-phosphate 3-phosphatidyltransferase, mitochondrial (PGS1, Q32NB8); Phosphatidylglycerophosphatase and protein-tyrosine phosphatase 1 (PTPMT1, Q8WUK0); Cardiolipin synthase (CRLS1, Q9UJA2); Glycerol-3-phosphate acyltransferase

Genes in the diagram
GPAM

Metabolites
CDP-DG(15:0/15:0); Coenzyme A; Cytidine monophosphate; Cytidine triphosphate; Dihydroxyacetone phosphate; Glycerol 3-phosphate; Hydrogen Ion; LysoPA(15:0/0:0); NAD; NADH; Oleoyl-CoA; PA(15:0/15:0); PG(16:0/16:0); PGP(15:0/15:0); Phosphate; Pyrophosphate; Tetradecanoyl-CoA ; Water

References
PMID 16678169, PMID 21173190, PMID 22409430, PMID 16460752, PMID 24549054, PMID 7772607, PMID 14702039, PMID 17974005